Fatty acid biosynthesis in an organism or community that the file does not name
Subsystem of PS_utrecht_gapfilled_RCH2-oxoglutarate (NJPBioInfoProjects/bf768_final_project_psimiae_database), a genome-scale metabolic model of an organism or community that the file does not name. It holds 15 reactions and 11 genes.
The model file names no subsystems; reactions are grouped by the subsystem or pathway that their identifiers have in BiGG, VMH, KEGG or MetaCyc, so a group may be only a fragment of its pathway.

1. Tetradecanoyl-[acyl-carrier protein]:malonyl-CoA C-acyltransferase(decarboxylating, oxoacyl- and enoyl-reducing and thioester-hydrolysing), EC 2.3.1.85, 1.3.1.10
   Myristoyl-ACP + NADP => (2E)-Tetradecenoyl-[acp] + NADPH + 2 H+  (cytosol)

2. (3R)-3-Hydroxypalmitoyl-[acyl-carrier-protein] hydro-lyase, EC 2.3.1.85, 2.3.1.86, 4.2.1.59, 4.2.1.61
   (2E)-Tetradecenoyl-[acp] + H2O => HMA  (cytosol)

3. butyryl-[acyl-carrier protein]:malonyl-[acyl-carrier-protein] C-acyltransferase (decarboxylating), EC 2.3.1.85, 2.3.1.86, 2.3.1.180, 2.3.1.179, 2.3.1.41
   Butyryl-ACP + Malonyl-acyl-carrierprotein- => CO2 + 3-Oxohexanoyl-[acp] + ACP  (cytosol)
   Genes: PS417_13680 and PS417_02030 and PS417_21430 and PS417_02120 and PS417_08975 and PS417_02045 and PS417_20570

4. Malonyl-CoA:[acyl-carrier-protein] S-malonyltransferase, EC 2.3.1.85, 2.3.1.86, 2.3.1.39
   H+ + Malonyl-CoA + ACP <=> CoA + Malonyl-acyl-carrierprotein-  (cytosol)
   Genes: PS417_02105 and PS417_02110 and PS417_24515 and PS417_21435

5. hexanoyl-[acyl-carrier protein]:malonyl-[acyl-carrier-protein] C-acyltransferase (decarboxylating), EC 2.3.1.85, 2.3.1.86, 2.3.1.180, 2.3.1.179, 2.3.1.41
   H+ + Hexanoyl-ACP + Malonyl-acyl-carrierprotein- => CO2 + 3-oxooctanoyl-acp + ACP  (cytosol)
   Genes: PS417_13680 and PS417_02030 and PS417_21430 and PS417_02120 and PS417_08975 and PS417_02045 and PS417_20570

6. acetyl-CoA:[acyl-carrier-protein] S-acetyltransferase, EC 2.3.1.85, 2.3.1.86, 2.3.1.38, 2.3.1.180, 2.3.1.179
   Acetyl-CoA + ACP <=> CoA + Acetyl-ACP  (cytosol)
   Genes: PS417_02110 and PS417_02105 and PS417_24515 and PS417_21435

7. Acyl-[acyl-carrier-protein]:malonyl-[acyl-carrier-protein] C-acyltransferase (decarboxylating), EC 2.3.1.85, 2.3.1.86, 2.3.1.180, 2.3.1.179, 2.3.1.41
   Malonyl-acyl-carrierprotein- + Acetyl-ACP => CO2 + Acetoacetyl-ACP + ACP  (cytosol)
   Genes: PS417_13680 and PS417_02030 and PS417_21430 and PS417_02120 and PS417_08975 and PS417_02045 and PS417_20570

8. fatty acyl-ACP synthase (n-C8:0ACP), mitochondrial, lumped reaction
   Acetyl-ACP + 3 Malonyl-acyl-carrierprotein- + 6 NADPH + 6 H+ => 3 ACP + 6 NADP + Octanoyl-ACP + 3 H2O + 3 CO2  (cytosol)

9. Octanoyl-[acyl-carrier protein]:malonyl-[acyl-carrier-protein] C-acyltransferase (decarboxylating), EC 2.3.1.85, 2.3.1.86, 2.3.1.180, 2.3.1.179, 2.3.1.41
   Octanoyl-ACP + Malonyl-acyl-carrierprotein- => CO2 + 3-oxodecanoyl-acp + ACP  (cytosol)
   Genes: PS417_13680 and PS417_02030 and PS417_21430 and PS417_02120 and PS417_08975 and PS417_02045 and PS417_20570

10. fatty-acyl-ACP synthase (n-C10:0ACP), mitochondrial
   Malonyl-acyl-carrierprotein- + 2 H+ + 2 NADPH + Octanoyl-ACP => 2 NADP + ACP + Decanoyl-ACP + CO2 + H2O  (cytosol)

11. Decanoyl-[acyl-carrier protein]:malonyl-[acyl-carrier-protein] C-acyltransferase (decarboxylating), EC 2.3.1.85, 2.3.1.86, 2.3.1.180, 2.3.1.179, 2.3.1.41
   Decanoyl-ACP + Malonyl-acyl-carrierprotein- => CO2 + 3-oxododecanoyl-acp + ACP  (cytosol)
   Genes: PS417_13680 and PS417_02030 and PS417_21430 and PS417_02120 and PS417_08975 and PS417_02045 and PS417_20570

12. fatty-acyl-ACP synthase (n-C12:0ACP), mitochondrial
   2 NADPH + 2 H+ + Decanoyl-ACP + Malonyl-acyl-carrierprotein- => H2O + Dodecanoyl-ACP + CO2 + 2 NADP + ACP  (cytosol)

13. dodecanoyl-[acyl-carrier-protein]:malonyl-[acyl-carrier-protein] C-acyltransferase (decarboxylating), EC 2.3.1.85, 2.3.1.86, 2.3.1.180, 2.3.1.179, 2.3.1.41
   Dodecanoyl-ACP + Malonyl-acyl-carrierprotein- => CO2 + 3-oxotetradecanoyl-acp + ACP  (cytosol)
   Genes: PS417_13680 and PS417_02030 and PS417_21430 and PS417_02120 and PS417_08975 and PS417_02045 and PS417_20570

14. Tetradecanoyl-[acyl-carrier protein]:malonyl-[acyl-carrier-protein] C-acyltransferase (decarboxylating), EC 2.3.1.85, 2.3.1.86, 2.3.1.180, 2.3.1.179, 2.3.1.41
   Myristoyl-ACP + Malonyl-acyl-carrierprotein- => CO2 + 3-oxohexadecanoyl-acp + ACP  (cytosol)
   Genes: PS417_13680 and PS417_02030 and PS417_21430 and PS417_02120 and PS417_08975 and PS417_02045 and PS417_20570

15. fatty-acyl-ACP synthase (n-C18:0ACP), mitochondrial
   Malonyl-acyl-carrierprotein- + 2 NADPH + 2 H+ + Palmitoyl-ACP => ACP + 2 NADP + Octadecanoyl-ACP + H2O + CO2  (cytosol)